SRR22360817_bin.27 (ParkinsonLab/Chicken_microbiome): guanine and guanosine salvage II
Organism: an organism or community that the file does not name
19 reactions and 2 genes.

- H2O + Adenosine => Adenine + D-Ribose in the cytosol. Adenosine ribohydrolase (EC 3.2.2.1), encoded by k141_210039_1191_79.
- H2O + Xanthosine <=> D-Ribose + XAN in the cytosol. Xanthosine ribohydrolase (EC 3.2.2.1), encoded by k141_210039_1191_79.
- H2O + Nebularine <=> D-Ribose + Purine in the cytosol. N-D-ribosylpurine ribohydrolase (EC 3.2.2.1), encoded by k141_210039_1191_79.
- H2O + Nebularine <=> Purine + beta-D-Ribofuranose in the cytosol. N-D-ribosylpurine ribohydrolase (EC 3.2.2.1), encoded by k141_210039_1191_79.
- H2O + Adenosine <=> Adenine + beta-D-Ribofuranose in the cytosol. Adenosine ribohydrolase (EC 3.2.2.1), encoded by k141_210039_1191_79.
- PRPP + Adenine => PPi + H+ + AMP in the cytosol. AMP:diphosphate phospho-D-ribosyltransferase (EC 2.4.2.8), encoded by k141_138847_1413_889.
- H2O + Guanosine <=> Guanine + beta-D-Ribofuranose in the cytosol. Guanosine ribohydrolase (EC 3.2.2.1), encoded by k141_210039_1191_79.
- PRPP + Guanine => PPi + H+ + GMP in the cytosol. GMP:diphosphate 5-phospho-alpha-D-ribosyltransferase (EC 2.4.2.8), encoded by k141_138847_1413_889.
- H2O + Inosine <=> HYXN + beta-D-Ribofuranose in the cytosol. Inosine ribohydrolase (EC 3.2.2.1), encoded by k141_210039_1191_79.
- PRPP + HYXN => PPi + H+ + IMP in the cytosol. IMP:diphosphate phospho-D-ribosyltransferase (EC 2.4.2.8), encoded by k141_138847_1413_889.
- H2O + Xanthosine <=> XAN + beta-D-Ribofuranose in the cytosol. Xanthosine ribohydrolase (EC 3.2.2.1), encoded by k141_210039_1191_79.
- PRPP + XAN => PPi + H+ + XMP in the cytosol. XMP:pyrophosphate phosphoribosyltransferase (EC 2.4.2.8), encoded by k141_138847_1413_889.
- H2O + N-Ribosylnicotinamide => H+ + D-Ribose + Nicotinamide in the cytosol. N-Ribosylnicotinamide ribohydrolase (EC 3.2.2.1), encoded by k141_210039_1191_79.
- H2O + Guanosine => Guanine + D-Ribose in the cytosol. Guanosine ribohydrolase (EC 3.2.2.1), encoded by k141_210039_1191_79.
- H2O + Inosine => HYXN + D-Ribose in the cytosol. Inosine ribohydrolase (EC 3.2.2.1), encoded by k141_210039_1191_79.
- PRPP + Mercaptopurine <=> PPi + 6-Thioinosine 5'-monophosphate in the cytosol. 6-thioinosine 5'-monophosphate:diphosphate phospho-D-ribosyltransferase (EC 2.4.2.8), encoded by k141_138847_1413_889.
- PRPP + 6-Methylmercaptopurine => PPi + 6-Methylthioinosine-5'-monophosphate in the cytosol. 6-methylthiopurine 5'-monophosphate ribonucleotide:diphosphate phospho-D-ribosyltransferase (EC 2.4.2.8), encoded by k141_138847_1413_889.
- PRPP + Thioguanine <=> PPi + 6-Thioguanosine monophosphate in the cytosol. 6-thioguanosine monophosphate:diphosphate phospho-D-ribosyltransferase (EC 2.4.2.8), encoded by k141_138847_1413_889.
- H2O + N-Ribosylnicotinamide => H+ + Nicotinamide + beta-D-Ribofuranose in the cytosol. N-ribosylnicotinamide ribohydrolase (EC 3.2.2.1), encoded by k141_210039_1191_79.